D-galactose degradation I (Leloir pathway) in an organism or community that the file does not name
Subsystem of SRR22360833_bin.19 (ParkinsonLab/Chicken_microbiome), a genome-scale metabolic model of an organism or community that the file does not name. It holds 5 reactions and 2 genes.

reaction | equation | compartment | EC | gene rule | PMID
UDPglucose 4-epimerase | UDP-glucose <-> UDP-galactose | cytosol | 5.1.3.2 | k141_39206_3160_4173 | -
UDP-N-acetyl-D-glucosamine 4-epimerase | UDP-N-acetylglucosamine <-> UDP-N-acetyl-D-galactosamine | cytosol | 5.1.3.7 | k141_39206_3160_4173 | -
D-glucose 1-epimerase | D-Glucose <-> beta-D-Glucose | cytosol | 5.1.3.3 | k141_52029_1760_2773 | -
dTDPglucose 4-epimerase | dTDPglucose <-> dTDP-galactose | cytosol | 5.1.3.2 | k141_39206_3160_4173 | -
aldose-1-epimerase | beta D-Galactose <-> Galactose | cytosol | 5.1.3.3 | k141_52029_1760_2773 | -